One subsystem of Lactobacillus acetotolerans strain NBRC 13120 (Tjmoutinho/Lactobacillus), a genome-scale metabolic model of Lactobacillus acetotolerans: 12 reactions and 9 genes.
The model file names no subsystems; reactions are grouped by the subsystem or pathway that their identifiers have in BiGG, VMH, KEGG or MetaCyc, so a group may be only a fragment of its pathway.

1. CDP-3,6-dideoxy-D-glucose 2-epimerase, EC 5.1.3.10
   CDPparatose <=> CDPtyvelose  (cytosol)
   Genes: 1600_._4_._peg_._1259

2. N-Acetyl-D-glucosamine-6-phosphate amidohydrolase, EC 3.5.1.25
   H2O + N-Acetyl-D-glucosamine 6-phosphate <=> Acetate + D-Glucosamine phosphate  (cytosol)
   Genes: 1600_._4_._peg_._168

3. D-glucosamine-6-phosphate aminohydrolase (ketol isomerizing), EC 3.5.99.6
   H2O + D-Glucosamine phosphate => NH3 + D-fructose-6-phosphate  (cytosol)
   Genes: 1600_._4_._peg_._1678

4. D-Glucosamine 1-phosphate 1,6-phosphomutase, EC 5.4.2.10
   D-Glucosamine1-phosphate <=> D-Glucosamine phosphate  (cytosol)
   Genes: 1600_._4_._peg_._1148

5. UDP-N-acetylmuramate:NADP+ oxidoreductase, EC 1.1.1.158, 1.3.1.98
   NADP + UDP-MurNAc <=> NADPH + H+ + UDP-N-acetylglucosamine enolpyruvate  (cytosol)
   Genes: 1600_._4_._peg_._1151

6. Phosphoenolpyruvate:UDP-N-acetyl-D-glucosamine 1-carboxyvinyl-transferase, EC 2.5.1.7
   UDP-N-acetylglucosamine + Phosphoenolpyruvate <=> Phosphate + UDP-N-acetylglucosamine enolpyruvate  (cytosol)
   Genes: 1600_._4_._peg_._304

7. Acetyl-CoA:D-glucosamine-1-phosphate N-acetyltransferase, EC 2.3.1.157
   Acetyl-CoA + D-Glucosamine1-phosphate => CoA + H+ + N-Acetyl-D-glucosamine1-phosphate  (cytosol)
   Genes: 1600_._4_._peg_._258 and 1600_._4_._peg_._258

8. UTP:N-acetyl-alpha-D-glucosamine-1-phosphate uridylyltransferase, EC 2.7.7.23
   UTP + N-Acetyl-D-glucosamine1-phosphate <=> PPi + UDP-N-acetylglucosamine  (cytosol)
   Genes: 1600_._4_._peg_._258 and 1600_._4_._peg_._258

9. UDP-N-acetyl-D-glucosamine 2-epimerase, EC 3.2.1.183, 5.1.3.14
   H2O + UDP-N-acetylglucosamine => UDP + N-Acetyl-D-mannosamine  (cytosol)
   Genes: 1600_._4_._peg_._1259

10. UDP-N-acetyl-D-glucosamine 4-epimerase, EC 5.1.3.2, 5.1.3.7
   UDP-N-acetylglucosamine <=> UDP-N-acetyl-D-galactosamine  (cytosol)
   Genes: 1600_._4_._peg_._1374

11. UDP-N-acetyl-D-glucosamine 2-epimerase, EC 5.1.3.14
   UDP-N-acetylglucosamine <=> UDP-N-acetyl-D-mannosamine  (cytosol)
   Genes: 1600_._4_._peg_._1259

12. ATP:D-galacturonate 1-phosphotransferase, EC 2.7.1.44
   ATP + D-Galacturonate <=> ADP + H+ + D-Galacturonate 1-phosphate  (cytosol)
   Genes: 1600_._4_._peg_._1289

Genes: 1600_._4_._peg_._1259, 1600_._4_._peg_._1374, 1600_._4_._peg_._168, 1600_._4_._peg_._1678, 1600_._4_._peg_._1151, 1600_._4_._peg_._304, 1600_._4_._peg_._258, 1600_._4_._peg_._1289, 1600_._4_._peg_._1148

Subsystem: Amino sugar and nucleotide sugar metabolism